Heme degradation in Homo sapiens
Subsystem of ecModel (SysBioChalmers/EnzymeConstrained_humanModels), a genome-scale metabolic model of Homo sapiens. It holds 4 reactions and 3 genes.

- 5 H+ + heme + 3 NADPH + 3 O2 → pmet_HOXG in the cytosol. Heme Oxygenase 1 (arm), encoded by HMOX1 or HMOX2.
- pmet_HOXG [cytosol] + 0.0047646 prot_P09601 [extracellular] → biliverdin [cytosol] + CO [cytosol] + Fe2+ [cytosol] + 3 H2O [cytosol] + 3 NADP+ [cytosol]. Heme Oxygenase 1 (No1), encoded by HMOX1.
- pmet_HOXG [cytosol] + 0.0047646 prot_P30519 [extracellular] → biliverdin [cytosol] + CO [cytosol] + Fe2+ [cytosol] + 3 H2O [cytosol] + 3 NADP+ [cytosol]. Heme Oxygenase 1 (No2), encoded by HMOX2.
- bilirubin-monoglucuronoside [endoplasmic reticulum] + UDP-glucuronate [endoplasmic reticulum] + 1.9399e-07 prot_Q9HAW9 [extracellular] → bilirubin-bisglucuronoside [endoplasmic reticulum] + UDP [endoplasmic reticulum]. Bilirubin Di-Glucuronide Production (No1), encoded by ENSG00000242366.

Genes: HMOX1, HMOX2, ENSG00000242366